Genome-scale model of Yarrowia lipolytica W29 (Wheeldon-Lab/iyali26_gem): Phenylalanine, tyrosine and tryptophan biosynthesis
Organism: Yarrowia lipolytica
26 reactions and 19 genes.

1. 2-deoxy-D-arabino-heptulosonate 7-phosphate synthetase (R17), EC 2.5.1.54
   H2O + D-erythrose 4-phosphate + phosphoenolpyruvate => 7-phospho-2-dehydro-3-deoxy-D-arabino-heptonic acid + phosphate + 3 H+_p+1  (mitochondria)
   Genes: YALI1_B26153g or YALI1_C09308g Closed in the default model.

2. 3-deoxy-D-arabino-heptulosonate 7-phosphate synthetase (R38), EC 2.5.1.54
   H2O + D-erythrose 4-phosphate + phosphoenolpyruvate => phosphate + 7-phospho-2-dehydro-3-deoxy-D-arabino-heptonic acid + 3 H+_p+1  (cytoplasm)
   Genes: YALI1_B26153g or YALI1_B29243g or YALI1_C09308g

3. 3-dehydroquinate synthase (R36), EC 4.2.3.4
   7-phospho-2-dehydro-3-deoxy-D-arabino-heptonic acid + 3 H+_p+1 => phosphate + 3-dehydroquinate  (cytoplasm)
   Genes: YALI1_F16984g

4. 3-dehydroquinate dehydratase (R35), EC 4.2.1.10
   3-dehydroquinate => H2O + 3-dehydroshikimate  (cytoplasm)
   Genes: YALI1_F16984g

5. shikimate dehydrogenase (R724), EC 1.1.1.25
   H+_p+1 + NADPH + 3-dehydroshikimate => NADP(+) + shikimate  (cytoplasm)
   Genes: YALI1_F16984g

6. prephenate dehydrogenase (NADP) (R671), EC 1.3.1.13
   NADP(+) + prephenate => NADPH + CO2 + 3-(4-hydroxyphenyl)pyruvate  (cytoplasm)
   Genes: COBRAProtein589

7. tyrosine transaminase (R773), EC 2.6.1.5
   L-glutamate + 3-(4-hydroxyphenyl)pyruvate <=> 2-oxoglutarate + L-tyrosine  (cytoplasm)
   Genes: YALI1_E24922g

8. phenylalanine transaminase (R624), EC 2.6.1.5
   2-oxoglutarate + L-phenylalanine <=> L-glutamate + keto-phenylpyruvate + H+_p+1  (cytoplasm)
   Genes: YALI1_E24922g

9. anthranilate phosphoribosyltransferase (R147), EC 2.4.2.18
   PRPP + anthranilate + 2 H+_p+1 => diphosphate + N-(5-phospho-beta-D-ribosyl)anthranilate  (cytoplasm)
   Genes: YALI1_D35787g

10. phosphoribosylanthranilate isomerase (R655), EC 5.3.1.24
   N-(5-phospho-beta-D-ribosyl)anthranilate + 3 H+_p+1 => 1-(2-carboxyphenylamino)-1-deoxy-D-ribulose 5-phosphate  (cytoplasm)
   Genes: YALI1_B10130g

11. indole-3-glycerol-phosphate synthase (R418), EC 4.1.1.48
   1-(2-carboxyphenylamino)-1-deoxy-D-ribulose 5-phosphate => H+_p+1 + H2O + CO2 + 1-C-(indol-3-yl)glycerol 3-phosphate  (cytoplasm)
   Genes: YALI1_D13963g

12. chorismate synthase (R215), EC 4.2.3.5
   5-O-(1-carboxyvinyl)-3-phosphoshikimic acid + 4 H+_p+1 => phosphate + chorismate  (cytoplasm)
   Genes: YALI1_D22237g

13. anthranilate synthase (R148), EC 4.1.3.27
   chorismate + L-glutamine => pyruvate + H+_p+1 + L-glutamate + anthranilate  (cytoplasm)
   Genes: YALI1_E17754g and YALI1_D13963g

14. phenylalanine transaminase (R1379)
   pyruvate + L-phenylalanine <=> L-alanine + keto-phenylpyruvate + H+_p+1  (cytoplasm)
   Genes: YALI1_C06681g

15. tyrosine transaminase (R1381)
   L-alanine + 3-(4-hydroxyphenyl)pyruvate <=> pyruvate + L-tyrosine  (cytoplasm)
   Genes: YALI1_C06681g

16. tryptophan transaminase (R1380)
   L-tryptophan + keto-phenylpyruvate => L-phenylalanine + indole-3-pyruvate  (cytoplasm)
   Genes: YALI1_C06681g

17. chorismate mutase (R214), EC 5.4.99.5
   chorismate => prephenate  (cytoplasm)
   Genes: YALI1_E20751g

18. prephenate dehydratase (R670), EC 4.2.1.51
   prephenate => H2O + CO2 + keto-phenylpyruvate  (cytoplasm)
   Genes: YALI1_B22549g

19. tryptophan synthase (indoleglycerol phosphate) (R769), EC 4.2.1.20
   L-serine + 1-C-(indol-3-yl)glycerol 3-phosphate => H2O + glyceraldehyde 3-phosphate + L-tryptophan  (cytoplasm)
   Genes: YALI1_F32232g

20. 4-hydroxyphenylpyruvate dioxygenase (R1957), EC 1.13.11.27
   oxygen + 3-(4-hydroxyphenyl)pyruvate => CO2 + homogentisate + H+_p+1  (cytoplasm)
   Genes: YALI1_B28454g

21. homogentisate 1,2-dioxygenase (R1958), EC 1.13.11.5
   oxygen + homogentisate => H+_p+1 + 4-maleyl-acetoacetate  (cytoplasm)

22. maleylacetoacetate isomerase (R1959), EC 5.2.1.2
   4-maleyl-acetoacetate <=> 4-fumaryl-acetoacetate  (cytoplasm)

23. fumarylacetoacetase (R1960), EC 3.7.1.2
   H2O + 4-fumaryl-acetoacetate => fumarate + acetoacetate  (cytoplasm)
   Genes: YALI1_D36215g

24. shikimate kinase (R725), EC 2.7.1.71
   ATP + shikimate => 4 H+_p+1 + 3-phosphoshikimic acid + ADP  (cytoplasm)
   Genes: YALI1_F16984g

25. 3-phosphoshikimate 1-carboxyvinyltransferase (R47), EC 2.5.1.19
   phosphoenolpyruvate + 3-phosphoshikimic acid => phosphate + 5-O-(1-carboxyvinyl)-3-phosphoshikimic acid + H+_p+1  (cytoplasm)
   Genes: YALI1_F16984g

26. tyrosine transaminase (R774), EC 2.6.1.5
   L-glutamate + 3-(4-hydroxyphenyl)pyruvate => 2-oxoglutarate + L-tyrosine  (peroxisome)
   Genes: YALI1_B03198g or YALI1_F36966g